# Galactose Metabolism (SMP0407287)

Organism: Haemophilus sputorum CCUG 13788
Category: Metabolite Pathway / Metabolic
Propagated by homology from SMP0000841

## Description
Galactose can be synthesized through two pathways: melibiose degradation involving an alpha galactosidase and lactose degradation involving a beta galactosidase. Melibiose is first transported inside the cell through the melibiose:Li+/Na+/H+ symporter. Once inside the cell, melibiose is degraded through alpha galactosidase into an alpha-D-galactose and a beta-D-glucose. The beta-D-glucose is phosphorylated by a glucokinase to produce a beta-D-glucose-6-phosphate which can spontaneously be turned into a alpha D glucose 6 phosphate. This alpha D-glucose-6-phosphate is metabolized into a glucose -1-phosphate through a phosphoglucomutase-1. The glucose -1-phosphate is transformed into a uridine diphosphate glucose through UTP--glucose-1-phosphate uridylyltransferase. The product, uridine diphosphate glucose, can undergo a reversible reaction in which it can be turned into uridine diphosphategalactose through an UDP-glucose 4-epimerase. Galactose can also be produced by lactose degradation involving a lactose permease to uptake lactose from the environment and a beta-galactosidase to turn lactose into Beta-D-galactose. Beta-D-galactose can also be uptaken from the environment through a galactose proton symporter. Galactose is degraded through the following process: Beta-D-galactose is introduced into the cytoplasm through a galactose proton symporter, or it can be synthesized from an alpha lactose that is introduced into the cytoplasm through a lactose permease. Alpha lactose interacts with water through a beta-galactosidase resulting in a beta-D-glucose and beta-D-galactose. Beta-D-galactose is isomerized into D-galactose. D-Galactose undergoes phosphorylation through a galactokinase, hence producing galactose 1 phosphate. On the other side of the pathway, a gluose-1-phosphate (product of the interaction of alpha-D-glucose 6-phosphate with a phosphoglucomutase resulting in a alpha-D-glucose-1-phosphate, an isomer of Glucose 1-phosphate, or an isomer of Beta-D-glucose 1-phosphate) interacts with UTP and a hydrogen ion in order to produce a uridine diphosphate glucose. This is followed by the interaction of galactose-1-phosphate with an established amount of uridine diphosphate glucose through a galactose-1-phosphate uridylyltransferase, which in turn output a glucose-1-phosphate and a uridine diphosphate galactose. The glucose -1-phosphate is transformed into a uridine diphosphate glucose through UTP--glucose-1-phosphate uridylyltransferase. The product, uridine diphosphate glucose, can undergo a reversible reaction in which it can be turned into uridine diphosphategalactose through an UDP-glucose 4-epimerase, and so the cycle can keep going as long as more lactose or galactose is imported into the cell